Nitrogen cycle - Sulfurimonas xiamenensis
KEGG pathway suln01310
Organism: Sulfurimonas xiamenensis (Prokaryotes > Bacteria > Campylobacterota > Sulfurimonas)
Projected from a reference pathway through KEGG orthologs, so not all of it need apply to this organism.
Only part of this genome's gene assignments is listed here.
Class: Pathway map

This map is essentially the same as map00910 Nitrogen metabolism, but an emphasis here is how chemical compounds are transformed as a biogeochemical cycle and how different microorganisms are involved in specific transformation processes represented by KEGG module M numbers. They include: nitrogen fixation of converting atmospheric nitrogen to ammonia by diazotrophs, such as Rhizobium and Klebsiella, nitrification or oxidation of ammonia to nitrite and nitrate by denitrifying bacteria, such as Nitrosospira, denitrification or reduction of nitrate ultimately to molecular nitrogen by denitrifying bacteria, such as Pseudomonas, dissimilatory nitrate reduction from nitrate to ammonia by many bacteria including Enterobacteria, and annamox or anaerobic ammonium oxidation for conversion of nitrite and ammonium ion directly to molecular nitrogen by certain Planctomycetota. In the nitrogen cycle, eukaryotes are involved only in the energy-consuming assimilatory nitrate reduction. More details of organism groups responsible for each transformation step can be viewed from Taxonomy mapping.

Denitrification, nitrate => nitrogen (module M00529, complete in this genome)
(1) Nitrate => Nitrite. Nitrite + Acceptor + H2O <=> Nitrate + Reduced acceptor (R00798, EC 1.7.99.-). Catalysed by nitrate reductase (cytochrome): napA (FJR47_07035).
  Alternative to step 1: Nitrate => Nitrite. 2 Ferrocytochrome + Nitrate <=> 2 Ferricytochrome + Nitrite + H2O (R03071, EC 1.9.6.1). Catalysed by nitrate reductase (cytochrome): napA.
(2) Nitrite => Nitric oxide. Nitric oxide + H2O + Ferricytochrome c <=> Nitrite + Ferrocytochrome c + H+ (R00783, EC 1.7.2.1). Catalysed by nitrite reductase (NO-forming) / hydroxylamine reductase: FJR47_09145. Alternatively: Nitric oxide + H2O + Oxidized azurin <=> Nitrite + Reduced azurin + H+ (R00785, EC 1.7.2.1). Catalysed by nitrite reductase (NO-forming) / hydroxylamine reductase: FJR47_09145.
(3) Nitric oxide => Nitrous oxide. 2 Nitric oxide + 2 Ferrocytochrome c + 2 H+ <=> Nitrous oxide + 2 Ferricytochrome c + H2O (R00294, EC 1.7.2.5). Catalysed by nitric oxide reductase subunit C: FJR47_05915; nitric oxide reductase subunit B: FJR47_05910.
(4) Nitrous oxide => Nitrogen. Nitrogen + 2 Ferricytochrome c + H2O <=> Nitrous oxide + 2 Ferrocytochrome c + 2 H+ (R02804, EC 1.7.2.4). Catalysed by nitrous-oxide reductase: nosZ (FJR47_05935), nosZ (FJR47_06045).

Further reactions
  Nitrite => Ammonia. Ammonia + 2 H2O + 6 Oxidized ferredoxin <=> Nitrite + 6 Reduced ferredoxin + 6 H+ (R00790, EC 1.7.7.1). Catalysed by ferredoxin-nitrite reductase: FJR47_03250, FJR47_05710.

Modules complete in this genome
  Denitrification, nitrate => nitrogen (M00529)
